One subsystem of Mergem of draft translated to metanetx (mergem v1.1.0) (natJimenez/eukaryo_methods), a genome-scale metabolic model of an organism or community that the file does not name: 4 reactions and 4 genes.
The model file names no subsystems; reactions are grouped by the subsystem or pathway that their identifiers have in BiGG, VMH, KEGG or MetaCyc, so a group may be only a fragment of its pathway.

reaction | equation | compartment | EC | gene rule | PMID
ferrochelatase | protoheme + 2 H+ <-> protoporphyrin IX + Fe2+ | cytosol | - | gp_EGV__NINE____NINE____SIX____TWO____SEVEN______FOUR____SIX______ONE__ | -
uroporphyrinogen decarboxylase | uroporphyrinogen-III + 4 H+ -> coproporphyrinogen III + 4 CO2 | cytosol | - | gp_EGV__NINE____FOUR____SIX____ZERO____THREE______FOUR____SIX______ONE__ | -
coproporphyrinogen III oxidase | oxygen + coproporphyrinogen III + 2 H+ -> protoporphyrinogen IX + 2 CO2 + 2 H2O | cytosol | - | gp_EGV__NINE____NINE____SEVEN____ZERO____EIGHT______FOUR____SIX______ONE__ | -
protoporphyrinogen oxidase | protoporphyrinogen IX + 3 oxygen -> protoporphyrin IX + 3 hydrogen peroxide | cytosol | - | gp_EGW__ZERO____EIGHT____FIVE____SIX____ZERO______FOUR____SIX______ONE__ | -

Subsystem: heme b biosynthesis I (aerobic)